One subsystem of AGORA2 Porphyromonas gingivalis A7436, a genome-scale metabolic model of Porphyromonas gingivalis A7436, version 2.01: 7 reactions and 6 genes.
Reactions are grouped by the subsystem they have in other AGORA2 strains.

reaction | equation | compartment | EC | gene rule | PMID
glutamate racemase | D-Glutamate <=> L-glutamate | cytoplasm | 5.1.1.3 | Porphyromonas_gingivalis_A7436__.RAST.CDS.1356 | -
4-aminobutyrate transaminase | 4-Aminobutanoate + 2-Oxoglutarate <=> L-glutamate + Succinic semialdehyde | cytoplasm | 2.6.1.19 | - | -
glutamate dehydrogenase (NAD) | L-glutamate + H2O + NAD+ => 2-Oxoglutarate + H+ + NADH + Ammonium | cytoplasm | 1.4.1.4 | Porphyromonas_gingivalis_A7436__.RAST.CDS.830 | -
L-Glutamate:NADP+ oxidoreductase (transaminating) | 2 L-glutamate + NADP+ <=> 2-Oxoglutarate + L-glutamine + H+ + NADPH | cytoplasm | 1.4.1.13 | Porphyromonas_gingivalis_A7436__.RAST.CDS.163 and Porphyromonas_gingivalis_A7436__.RAST.CDS.2070 | -
glutaminase | L-glutamine + H2O => L-glutamate + Ammonium | cytoplasm | 1.4.1.13, 1.4.7.1, 3.5.1.2, 3.5.1.38, 4.3.3.6, 6.3.4.2, 6.3.5.2, 6.3.5.4, 6.3.5.5 | Porphyromonas_gingivalis_A7436__.RAST.CDS.1530 | -
1-pyrroline-5-carboxylate dehydrogenase | 1-Pyrroline-5-carboxylate + 2 H2O + NAD+ => L-glutamate + H+ + NADH | cytoplasm | 1.5.1.12 | Porphyromonas_gingivalis_A7436__.RAST.CDS.793 | -
1-pyrroline-5-carboxylate dehydrogenase | L-Glutamate 5-semialdehyde + H2O + NAD+ => L-glutamate + 2 H+ + NADH | cytoplasm | 1.5.1.12 | Porphyromonas_gingivalis_A7436__.RAST.CDS.793 | -

Genes: Porphyromonas_gingivalis_A7436__.RAST.CDS.830, Porphyromonas_gingivalis_A7436__.RAST.CDS.1530, Porphyromonas_gingivalis_A7436__.RAST.CDS.163, Porphyromonas_gingivalis_A7436__.RAST.CDS.2070, Porphyromonas_gingivalis_A7436__.RAST.CDS.1356, Porphyromonas_gingivalis_A7436__.RAST.CDS.793

Subsystem: Glutamate metabolism